126385.6 (emmamglass/ProbioticsAndWomensHealth): Porphyrin and chlorophyll metabolism
Organism: Providencia alcalifaciens
30 reactions and 35 genes.
The model file names no subsystems; reactions are grouped by the subsystem or pathway that their identifiers have in BiGG, VMH, KEGG or MetaCyc, so a group may be only a fragment of its pathway.
Identifiers like fpr:FP2_02770 are KEGG genes, often of other species, which seem to stand in for this genome's matching genes.

- Cobalt-precorrin 5B + S-Adenosyl-L-methionine <=> Cobalt-precorrin 6 + S-Adenosyl-homocysteine + H+ in the cytosol. S-Adenosyl-L-Methionine:Cobalt-Precorrin-5B (C1)-Methyltransferase (EC 2.1.1.195), encoded by fpr:FP2_02770 or fpra:CG447_11805 or fpa:FPR_29210 or pth:PTH_0951.
- Precorrin 3B + S-Adenosyl-L-methionine <=> Precorrin 4 + S-Adenosyl-homocysteine + 2 H+ in the cytosol. S-Adenosyl-L-methionine:precorrin-3B C17-methyltransferase (EC 2.1.1.131), encoded by fva:FV113G1_14560.
- Cobalt-precorrin 3 + S-Adenosyl-L-methionine <=> Cobalt-precorrin 4 + S-Adenosyl-homocysteine + H+ in the cytosol. precorrin-3B C17-methyltransferase (EC 2.1.1.131), encoded by fva:FV113G1_14560.
- 2 S-Adenosyl-L-methionine + UroporphyrinogenIII <=> 2 S-Adenosyl-homocysteine + H+ + Precorrin 2 in the cytosol. Uroporphyrinogen Methyltransferase (EC 2.1.1.107), encoded by pala:CO695_08915 or pala:CO695_05810.
- Precorrin 5 + H2O + S-Adenosyl-L-methionine <=> Precorrin 6A + S-Adenosyl-homocysteine + Acetate + 2 H+ in the cytosol. Precorrin 5 <=> Precorrin 6X (EC 2.1.1.152), encoded by mbry:B1812_16085.
- Precorrin 2 + NAD <=> Sirohydrochlorin + NADH + 2 H+ in the cytosol. S-Adenosyl-L-methionine:uroporphyrin-III C-methyltransferase (EC 1.3.1.76), encoded by pala:CO695_08915.
- Sirohydrochlorin + Fe2+ <=> Siroheme + 2 H+ in the cytosol. Sirohydrochlorin Ferrochelatase (EC 4.99.1.4), encoded by pala:CO695_08915.
- Co2+ + Sirohydrochlorin <=> Cobalt-precorrin 2 + 2 H+ in the cytosol. Anaerobic Cobalt Chelatase (EC 4.99.1.3), encoded by kal:KALB_1452.
- 2 Bilirubin + O2 => 2 Biliverdin + 2 H2O in the cytosol. Bilirubin:oxygen oxidoreductase (EC 1.3.3.5), encoded by pue:FV140_01735.
- 4 Fe2+ + O2 + 4 H+ <=> 4 fe3 + 2 H2O in the cytosol. Ferroxidase, Iron Ii:Oxygen Oxidoreductase (EC 1.16.3.1), encoded by mxa:MXAN_3420 or mgy:MGMSRv2__0909 or pala:CO695_05400 or pbor:BSF38_03864.
- L-Glutamate1-semialdehyde <=> 5-Aminolevulinate in the cytosol. (S)-4-Amino-5-oxopentanoate 4,5-aminomutase (EC 5.4.3.8), encoded by ncn:BZZ01_15460 or pala:CO695_09255.
- 2 5-Aminolevulinate => Porphobilinogen + 2 H2O + H+ in the cytosol. 5-Aminolevulinate hydro-lyase(adding 5-aminolevulinate and (EC 4.2.1.24), encoded by pala:CO695_14345.
- H2O + 4 Porphobilinogen => 4 NH3 + Hydroxymethylbilane in the cytosol. (4-[2-carboxyethyl]-3-[carboxymethyl]pyrrol-2-yl)methyltransferase (hydrolysing) (EC 2.5.1.61, 4.3.1.8), encoded by pala:CO695_05820.
- Hydroxymethylbilane <=> UroporphyrinogenIII + H2O in the cytosol. Hydroxymethylbilane hydro-lyase(cyclizing) (EC 4.2.1.75), encoded by pala:CO695_05815.
- 4 H+ + UroporphyrinogenIII => 4 CO2 + CoproporphyrinogenIII in the cytosol. Uroporphyrinogen Iii Decarboxylase (EC 4.1.1.37), encoded by pala:CO695_02835.
- CoproporphyrinogenIII + 2 S-Adenosyl-L-methionine <=> 2 CO2 + 2 L-Methionine + ProtoporphyrinogenIX + 2 5'-Deoxyadenosine in the cytosol. Coproporphyrinogen-Iii:S-Adenosyl-L-Methionine Oxidoreductase(Decarboxylating) (EC 1.3.98.3, 1.3.99.22), encoded by dae:Dtox_3377 or pala:CO695_03555 or bhan:CGC63_04135 or csr:Cspa_c34350.
- ProtoporphyrinogenIX + 3 mql7 <=> Protoporphyrin + 3 Menaquinol in the cytosol. protoporphyrinogen IX:menaquinone oxidoreductase (EC 1.3.5.3), encoded by pala:CO695_01970.
- Protoporphyrin + Fe2+ <=> Heme + 2 H+ in the cytosol. FCLT (EC 4.99.1.1), encoded by pala:CO695_09390.
- Heme + Farnesyldiphosphate + H2O <=> hemeO + PPi + H+ in the cytosol. Heme O Biosynthesis (EC 2.5.1.-), encoded by pala:CO695_01285.
- Mg + H2O + ATP + Protoporphyrin <=> Mg-protoporphyrin IX + ADP + Phosphate + 3 H+ in the cytosol. Magnesium-protoporphyrin IX chelatase (EC 6.6.1.1), encoded by paut:Pdca_14000 or tid:Thein_1998.
- O2 + 2 H+ + CoproporphyrinogenIII => 2 H2O + 2 CO2 + ProtoporphyrinogenIX in the cytosol. Coproporphyrinogen Iii Oxidase (EC 1.3.3.3), encoded by pala:CO695_11275.
- (R)-1-Aminopropan-2-yl phosphate + Adenosylcobyric acid + ATP <=> Adenosyl cobinamide phosphate + ADP + Phosphate + H+ in the cytosol. Adenosylcobinamide-Phosphate Synthase (EC 6.3.1.10), encoded by thv:ADU37_CDS17790.
- 1-Aminopropan-2-ol + ATP + Adenosylcobyric acid <=> Adenosyl cobinamide + ADP + Phosphate + H+ in the cytosol. adenosylcobyric acid:(R)-1-aminopropan-2-ol ligase (ADP-forming) (EC 6.3.1.10), encoded by thv:ADU37_CDS17790.
- Cobinamide + ATP <=> Triphosphate + Adenosyl cobinamide in the cytosol. ATP:cobinamide Cobeta-adenosyltransferase (EC 2.5.1.17), encoded by pala:CO695_14295.
- Cob(I)yrinate diamide + ATP <=> Adenosyl cobyrinate diamide + Triphosphate in the cytosol. ATP:cob(I)yrinic acid-a,c-diamide Cobeta-adenosyltransferase (EC 2.5.1.17), encoded by pala:CO695_14295.
- Cbl + ATP <=> Calomide + Triphosphate in the cytosol. Atp:Cob(I)Alamin Co-Beta-Adenosyltransferase (EC 2.5.1.17), encoded by pala:CO695_14295.
- 2 Vitamin B12r + 2 H2O + NAD + H+ <=> 2 Aquacobalamin + NADH in the cytosol. NADH:cob(III)alamine oxidoreductase (EC 1.16.1.3), encoded by pala:CO695_02000.
- UroporphyrinogenI + 4 H+ => CoproporphyrinogenI + 4 CO2 in the cytosol. RXN-10642 (EC 4.1.1.37), encoded by pala:CO695_02835.
- Dimethylbenzimidazole + Nicotinate ribonucleotide <=> alpha-Ribazole 5'-phosphate + H+ + Niacin in the cytosol. CobT (EC 2.4.2.21), encoded by bpsa:BBU_1201.
- H2O + alpha-Ribazole 5'-phosphate => alpha-Ribazole + Phosphate in the cytosol. alpha-ribazole 5-phosphate phosphatase (EC 3.1.3.73), encoded by kre:GWK63_00375.

Genes: pala:CO695_05815, dae:Dtox_3377, pala:CO695_03555, bhan:CGC63_04135, csr:Cspa_c34350, fpr:FP2_02770, fpra:CG447_11805, fpa:FPR_29210, pth:PTH_0951, pue:FV140_01735, mxa:MXAN_3420, mgy:MGMSRv2__0909, pala:CO695_05400, pbor:BSF38_03864, ncn:BZZ01_15460, pala:CO695_09255, pala:CO695_14345, pala:CO695_01285, pala:CO695_01970, pala:CO695_09390, fva:FV113G1_14560, pala:CO695_08915, pala:CO695_05810, thv:ADU37_CDS17790, kal:KALB_1452, mbry:B1812_16085, pala:CO695_14295, pala:CO695_11275, pala:CO695_05820, pala:CO695_02000, paut:Pdca_14000, tid:Thein_1998, pala:CO695_02835, bpsa:BBU_1201, kre:GWK63_00375